A KEGG organism pathway
Organism: Brucella sp. BO3 (Prokaryotes > Bacteria > Alphaproteobacteria > Brucella)
Projected from a reference pathway through KEGG orthologs, so not all of it need apply to this organism.
Only part of this genome's gene assignments is listed here.

[Reactions]
Pyruvate + Thiamin diphosphate => 2-(alpha-Hydroxyethyl)thiamine diphosphate. Pyruvate + Thiamin diphosphate <=> 2-(alpha-Hydroxyethyl)thiamine diphosphate + CO2 (R00014, EC 1.2.4.1). Catalysed by pyruvate dehydrogenase E1 component subunit alpha: pdhA (GRI33_04305); pyruvate dehydrogenase E1 component subunit beta: GRI33_04310.
2-(alpha-Hydroxyethyl)thiamine diphosphate + Enzyme N6-(lipoyl)lysine <=> [Dihydrolipoyllysine-residue acetyltransferase] S-acetyldihydrolipoyllysine + Thiamin diphosphate (R03270, EC 1.2.4.1). Catalysed by pyruvate dehydrogenase E1 component subunit alpha: pdhA; pyruvate dehydrogenase E1 component subunit beta: GRI33_04310.
Enzyme N6-(dihydrolipoyl)lysine <=> Enzyme N6-(lipoyl)lysine. Enzyme N6-(dihydrolipoyl)lysine + NAD+ <=> Enzyme N6-(lipoyl)lysine + NADH + H+ (R07618, EC 1.8.1.4). Catalysed by dihydrolipoyl dehydrogenase: lpdA (GRI33_04320).
Oxaloacetate <=> (S)-Malate. (S)-Malate + NAD+ <=> Oxaloacetate + NADH + H+ (R00342, EC 1.1.1.37). Catalysed by malate dehydrogenase: mdh (GRI33_09435).
Phosphoenolpyruvate => Pyruvate. ATP + Pyruvate <=> ADP + Phosphoenolpyruvate (R00200, EC 2.7.1.40). Catalysed by pyruvate kinase: pyk (GRI33_08630).
Acetyl-CoA => Acetoacetyl-CoA. 2 Acetyl-CoA <=> CoA + Acetoacetyl-CoA (R00238, EC 2.3.1.9). Catalysed by acetyl-CoA C-acetyltransferase: GRI33_13350, GRI33_14915.
Pyruvate => Oxaloacetate. ATP + Pyruvate + HCO3- <=> ADP + Orthophosphate + Oxaloacetate (R00344, EC 6.4.1.1). Catalysed by pyruvate carboxylase: pyc (GRI33_08765).
Acetyl-CoA => Malonyl-CoA. ATP + Acetyl-CoA + HCO3- <=> ADP + Orthophosphate + Malonyl-CoA (R00742, EC 6.4.1.2). Catalysed by acetyl-CoA carboxylase, biotin carboxylase subunit: accC (GRI33_04175); acetyl-CoA carboxylase carboxyl transferase subunit alpha: GRI33_09945.
Phosphoenolpyruvate => Pyruvate. Nucleoside triphosphate + Pyruvate <=> NDP + Phosphoenolpyruvate (R02320, EC 2.7.1.40). Catalysed by pyruvate kinase: pyk.
(S)-Malate <=> Fumarate. (S)-Malate <=> Fumarate + H2O (R01082, EC 4.2.1.2). Catalysed by fumarate hydratase, class II: fumC (GRI33_12660).
Acetaldehyde <=> Acetate. Acetaldehyde + NAD+ + H2O <=> Acetate + NADH + H+ (R00710, EC 1.2.1.3). Catalysed by aldehyde dehydrogenase (NAD+): GRI33_12475.
Ethanol <=> Acetaldehyde. Ethanol + NAD+ <=> Acetaldehyde + NADH + H+ (R00754, EC 1.1.1.1). Catalysed by alcohol dehydrogenase: GRI33_13635.

This pathway is Pyruvate metabolism - Brucella sp. BO3.
KEGG pathway brub00620
Class: Metabolism > Carbohydrate metabolism
